One subsystem of Marvinbryantia_formatexigens_I_52_DSM_14469 (opencobra/cobratoolbox), a genome-scale metabolic model of Marvinbryantia formatexigens: 9 reactions and 12 genes.

reaction | equation | compartment | EC | gene rule | PMID
alanine racemase | L-alanine <=> D-alanine | cytosol | 5.1.1.1 | 478749.5.peg.1145 | -
D-alanine--D-alanine ligase (EC 6.3.2.4) | ATP + 2 D-alanine => proton + hydrogenphosphate + ADP + D-Alanyl-D-alanine | cytosol | - | 478749.5.peg.3394 | -
argininosuccinate lyase | N(omega)-(L-Arginino)succinate <=> Fumarate + L-argininium(1+) | cytosol | 4.3.2.1 | 478749.5.peg.1767 or 478749.5.peg.890 | -
argininosuccinate synthase, reversible | ATP + L-aspartate(1-) + L-citrulline <=> proton + AMP + Diphosphate + N(omega)-(L-Arginino)succinate | cytosol | - | 478749.5.peg.2445 | -
asparagine synthase (glutamine-hydrolysing) | Water + ATP + L-glutamine + L-aspartate(1-) => proton + L-glutamate(1-) + AMP + Diphosphate + L-asparagine | cytosol | 6.3.5.4 | 478749.5.peg.1808 or 478749.5.peg.3543 | -
L-Asparagine amidohydrolase Alanine and aspartate metabolism / Cyanoamino acid metabolism / Nitrogen metabolism EC:3.5.1.1 EC:3.5.1.38 | Water + L-asparagine => L-aspartate(1-) + Ammonium | cytosol | - | 478749.5.peg.3011 | -
asparagine synthetase | ATP + L-aspartate(1-) + Ammonium => proton + AMP + Diphosphate + L-asparagine | cytosol | 6.3.1.1, 6.3.5.4 | 478749.5.peg.4130 | -
L-aspartase | L-aspartate(1-) => Fumarate + Ammonium | cytosol | 4.3.1.1 | 478749.5.peg.1148 | -
aspartate transaminase | 2-Oxoglutarate + L-aspartate(1-) <=> L-glutamate(1-) + Oxaloacetate | cytosol | 2.6.1.1 | 478749.5.peg.2715 or 478749.5.peg.4181 | -

Genes: 478749.5.peg.3394, 478749.5.peg.1145, 478749.5.peg.1767, 478749.5.peg.890, 478749.5.peg.2445, 478749.5.peg.1808, 478749.5.peg.3543, 478749.5.peg.4130, 478749.5.peg.1148, 478749.5.peg.2715, 478749.5.peg.4181, 478749.5.peg.3011

Subsystem: Alanine and aspartate metabolism